AGORA 1.03 Pseudomonas alcaliphila 34: Sulfur metabolism
Organism: Pseudomonas alcaliphila 34
8 reactions and 11 genes.

- Menaquinol 8 + Phosphoadenosine phosphosulfate → 2 H+ + Menaquinone 8 + adenosine 3,5-bismonophosphate(4-) + Sulfite in the cytosol. Adenosine phosphosulfate reductase (Menaquinol), encoded by 1248438.3.peg.2201.
- hydrogen cyanide + thiosulfate(2-) ⇌ H+ + Sulfite + thiocyanate in the cytosol. Thiosulfate Sulfurtransferase, encoded by g.25866.CDS.239.
- 2 Reduced glutathione + thiosulfate(2-) ⇌ Oxidized glutathione + Hydrogen sulfide + Sulfite in the cytosol. Thiosulfate thiol sulfurtransferase, encoded by g.25866.CDS.3658.
- ATP + GTP + H2O + sulfate → 5-adenylyl sulfate(2-) + GDP + phosphate + Diphosphate in the cytosol. Sulfate adenyltransferase (EC 2.7.7.4), encoded by 1248438.3.peg.4492 or 1248438.3.peg.4493.
- 2-Oxoglutarate + O2 + Taurine → Aminoacetaldehyde + CO2 + H+ + Sulfite + Succinate in the cytosol. Taurine dioxygenase (EC 1.14.11.17), encoded by g.25866.CDS.2512.
- Reduced FMN + O2 + Taurine → Aminoacetaldehyde + FMN + H2O + H+ + Sulfite in the cytosol. FMN-dependent monooxygenase taurine, encoded by g.25866.CDS.1492.
- H2O + Phosphoadenosine phosphosulfate + Reduced thioredoxin → AMP + 2 H+ + phosphate + Sulfite + Oxidized thioredoxin in the cytosol. AMP,sulfite:thioredoxin-disulfide oxidoreductase(adenosine-5-phosphosulfate-forming), encoded by g.25866.CDS.2926 and unknown gene.
- H+ + NADPH + Oxidized thioredoxin ⇌ NADP+ + Reduced thioredoxin in the cytosol. Thioredoxin reductase (EC 1.8.1.9), encoded by g.25866.CDS.2282 or g.25866.CDS.3071 or g.25866.CDS.2797.

Genes: 1248438.3.peg.2201, g.25866.CDS.2926, 1248438.3.peg.4492, 1248438.3.peg.4493, g.25866.CDS.2512, g.25866.CDS.1492, g.25866.CDS.239, g.25866.CDS.2282, g.25866.CDS.3071, g.25866.CDS.2797, g.25866.CDS.3658